Pathway: Biosynthesis of secondary metabolites - Mesoterricola sediminis (part 1 of 2)
KEGG pathway msea01110
Organism: Mesoterricola sediminis (Prokaryotes > Bacteria > Acidobacteriota > Mesoterricola)
Projected from a reference pathway through KEGG orthologs, so not all of it need apply to this organism.
Class: Pathway map

## Valine/isoleucine biosynthesis, pyruvate => valine / 2-oxobutanoate => isoleucine (module M00019, complete in this genome)
1) Pyruvate <=> (S)-2-Acetolactate. (S)-2-Acetolactate + CO2 <=> 2 Pyruvate (R00226, EC 2.2.1.6). Catalysed by acetolactate synthase I/II/III large subunit: METESE_01920, ilvB (METESE_34670); acetolactate synthase I/III small subunit: METESE_34680.
2) (S)-2-Acetolactate <=> 3-Hydroxy-3-methyl-2-oxobutanoic acid (R05071, EC 1.1.1.86). Catalysed by ketol-acid reductoisomerase: ilvC (METESE_34690).
3) 3-Hydroxy-3-methyl-2-oxobutanoic acid <=> (R)-2,3-Dihydroxy-3-methylbutanoate. (R)-2,3-Dihydroxy-3-methylbutanoate + NADP+ <=> 3-Hydroxy-3-methyl-2-oxobutanoic acid + NADPH + H+ (R04440, EC 1.1.1.86). Catalysed by ketol-acid reductoisomerase: ilvC.
Alternative to steps 2-3: (S)-2-Acetolactate => (R)-2,3-Dihydroxy-3-methylbutanoate. (R)-2,3-Dihydroxy-3-methylbutanoate + NADP+ <=> (S)-2-Acetolactate + NADPH + H+ (R04439, EC 1.1.1.86). Catalysed by ketol-acid reductoisomerase: ilvC.
4) (R)-2,3-Dihydroxy-3-methylbutanoate <=> 3-Methyl-2-oxobutanoic acid. (R)-2,3-Dihydroxy-3-methylbutanoate <=> 3-Methyl-2-oxobutanoic acid + H2O (R04441, EC 4.2.1.9). Catalysed by dihydroxy-acid dehydratase: ilvD (METESE_34740).
5) 3-Methyl-2-oxobutanoic acid <=> L-Valine. L-Valine + 2-Oxoglutarate <=> 3-Methyl-2-oxobutanoic acid + L-Glutamate (R01214, EC 2.6.1.42). Catalysed by branched-chain amino acid aminotransferase: ilvE (METESE_01390).
6) New starting compound: 2-Oxobutanoate <=> (S)-2-Aceto-2-hydroxybutanoate. Pyruvate + 2-Oxobutanoate <=> (S)-2-Aceto-2-hydroxybutanoate + CO2 (R08648, EC 2.2.1.6). Catalysed by acetolactate synthase I/II/III large subunit: METESE_01920, ilvB; acetolactate synthase I/III small subunit: METESE_34680.
7) (S)-2-Aceto-2-hydroxybutanoate <=> (R)-3-Hydroxy-3-methyl-2-oxopentanoate (R05069, EC 1.1.1.86). Catalysed by ketol-acid reductoisomerase: ilvC.
8) (R)-3-Hydroxy-3-methyl-2-oxopentanoate <=> (R)-2,3-Dihydroxy-3-methylpentanoate. (R)-2,3-Dihydroxy-3-methylpentanoate + NADP+ <=> (R)-3-Hydroxy-3-methyl-2-oxopentanoate + NADPH + H+ (R05068, EC 1.1.1.86). Catalysed by ketol-acid reductoisomerase: ilvC.
9) (R)-2,3-Dihydroxy-3-methylpentanoate <=> (S)-3-Methyl-2-oxopentanoic acid. (R)-2,3-Dihydroxy-3-methylpentanoate <=> (S)-3-Methyl-2-oxopentanoic acid + H2O (R05070, EC 4.2.1.9). Catalysed by dihydroxy-acid dehydratase: ilvD.
10) (S)-3-Methyl-2-oxopentanoic acid <=> L-Isoleucine. L-Isoleucine + 2-Oxoglutarate <=> (S)-3-Methyl-2-oxopentanoic acid + L-Glutamate (R02199, EC 2.6.1.42). Catalysed by branched-chain amino acid aminotransferase: ilvE.

## Threonine biosynthesis, aspartate => homoserine => threonine (module M00018, complete in this genome)
1) L-Aspartate <=> 4-Phospho-L-aspartate. ATP + L-Aspartate <=> ADP + 4-Phospho-L-aspartate (R00480, EC 2.7.2.4). Catalysed by aspartate kinase: METESE_02180, lysC (METESE_07490); bifunctional aspartokinase / homoserine dehydrogenase 1: thrA (METESE_20820).
2) 4-Phospho-L-aspartate <=> L-Aspartate 4-semialdehyde. L-Aspartate 4-semialdehyde + Orthophosphate + NADP+ <=> 4-Phospho-L-aspartate + NADPH + H+ (R02291, EC 1.2.1.11). Catalysed by aspartate-semialdehyde dehydrogenase: METESE_07420.
3) L-Aspartate 4-semialdehyde <=> L-Homoserine. L-Homoserine + NAD+ <=> L-Aspartate 4-semialdehyde + NADH + H+ (R01773, EC 1.1.1.3). Catalysed by bifunctional aspartokinase / homoserine dehydrogenase 1: thrA. Alternatively: L-Homoserine + NADP+ <=> L-Aspartate 4-semialdehyde + NADPH + H+ (R01775, EC 1.1.1.3). Catalysed by bifunctional aspartokinase / homoserine dehydrogenase 1: thrA.
4) L-Homoserine <=> O-Phospho-L-homoserine. ATP + L-Homoserine <=> ADP + O-Phospho-L-homoserine (R01771, EC 2.7.1.39). Catalysed by homoserine kinase: thrB (METESE_20810).
5) O-Phospho-L-homoserine <=> L-Threonine. O-Phospho-L-homoserine + H2O <=> L-Threonine + Orthophosphate (R01466, EC 4.2.3.1). Catalysed by threonine synthase: thrC (METESE_20800), METESE_37360.

## Leucine biosynthesis, 2-oxoisovalerate => 2-oxoisocaproate (module M00432, complete in this genome)
1) 3-Methyl-2-oxobutanoic acid + Acetyl-CoA <=> alpha-Isopropylmalate. alpha-Isopropylmalate + CoA <=> Acetyl-CoA + 3-Methyl-2-oxobutanoic acid + H2O (R01213, EC 2.3.3.13). Catalysed by 2-isopropylmalate synthase: leuA (METESE_34660).
2) alpha-Isopropylmalate <=> (2R,3S)-3-Isopropylmalate. alpha-Isopropylmalate <=> 2-Isopropylmaleate + H2O (R03968, EC 4.2.1.33). Catalysed by 3-isopropylmalate/(R)-2-methylmalate dehydratase large subunit: METESE_02280, leuC_1 (METESE_10180), leuC_2 (METESE_34720); 3-isopropylmalate/(R)-2-methylmalate dehydratase small subunit: METESE_02290, leuD_1 (METESE_10170), leuD_2 (METESE_34710). Then: (2R,3S)-3-Isopropylmalate <=> 2-Isopropylmaleate + H2O (R04001, EC 4.2.1.33). Catalysed by 3-isopropylmalate/(R)-2-methylmalate dehydratase large subunit: METESE_02280, leuC_1, leuC_2; 3-isopropylmalate/(R)-2-methylmalate dehydratase small subunit: METESE_02290, leuD_1, leuD_2.
3) (2R,3S)-3-Isopropylmalate => 4-Methyl-2-oxopentanoate. (2R,3S)-3-Isopropylmalate + NAD+ <=> (2S)-2-Isopropyl-3-oxosuccinate + NADH + H+ (R04426, EC 1.1.1.85). Catalysed by 3-isopropylmalate dehydrogenase: leuB (METESE_34730). Then: 4-Methyl-2-oxopentanoate + CO2 <=> (2S)-2-Isopropyl-3-oxosuccinate (R01652). Non-enzymatic.

## Cysteine biosynthesis, serine => cysteine (module M00021, complete in this genome)
1) L-Serine <=> O-Acetyl-L-serine. L-Serine + Acetyl-CoA <=> O-Acetyl-L-serine + CoA (R00586, EC 2.3.1.30). Catalysed by serine O-acetyltransferase: METESE_08270.
2) O-Acetyl-L-serine + Hydrogen sulfide <=> L-Cysteine. O-Acetyl-L-serine + Hydrogen sulfide <=> L-Cysteine + Acetate (R00897, EC 2.5.1.47). Catalysed by cysteine synthase: METESE_22700, METESE_35190.

## Heme biosynthesis, plants and bacteria, glutamate => heme (module M00121, partly present)
1) L-Glutamate <=> L-Glutamyl-tRNA(Glu). tRNA(Glu) + L-Glutamate + ATP <=> L-Glutamyl-tRNA(Glu) + Diphosphate + AMP (R05578, EC 6.1.1.17). Catalysed by glutamyl-tRNA synthetase: gltX (METESE_36210).
2) L-Glutamyl-tRNA(Glu) <=> (S)-4-Amino-5-oxopentanoate. L-Glutamyl-tRNA(Glu) + NADPH + H+ <=> (S)-4-Amino-5-oxopentanoate + tRNA(Glu) + NADP+ (R04109, EC 1.2.1.70). Catalysed by glutamyl-tRNA reductase: METESE_28180.
3) (S)-4-Amino-5-oxopentanoate <=> 5-Aminolevulinate. 5-Aminolevulinate <=> (S)-4-Amino-5-oxopentanoate (R02272, EC 5.4.3.8). Catalysed by glutamate-1-semialdehyde 2,1-aminomutase: hemL (METESE_28140).
4) 5-Aminolevulinate <=> Porphobilinogen. 2 5-Aminolevulinate <=> Porphobilinogen + 2 H2O (R00036, EC 4.2.1.24). Catalysed by porphobilinogen synthase: METESE_28150.
5) Porphobilinogen <=> Hydroxymethylbilane. 4 Porphobilinogen + H2O <=> Hydroxymethylbilane + 4 Ammonia (R00084, EC 2.5.1.61). Catalysed by hydroxymethylbilane synthase: hemC (METESE_28170).
6) Hydroxymethylbilane <=> Uroporphyrinogen III. Reaction R03165. No gene is listed for this step.
7) Uroporphyrinogen III <=> Coproporphyrinogen III. Uroporphyrinogen III <=> Coproporphyrinogen III + 4 CO2 (R03197, EC 4.1.1.37). Catalysed by uroporphyrinogen decarboxylase: hemE (METESE_28130).
8) Coproporphyrinogen III <=> Protoporphyrinogen IX. Coproporphyrinogen III + 2 S-Adenosyl-L-methionine <=> Protoporphyrinogen IX + 2 CO2 + 2 L-Methionine + 2 5'-Deoxyadenosine (R06895, EC 1.3.98.3). Catalysed by oxygen-independent coproporphyrinogen III oxidase: hemN_1 (METESE_28120).
9) Protoporphyrinogen IX <=> Protoporphyrin. Protoporphyrinogen IX + 3 Oxygen <=> Protoporphyrin + 3 Hydrogen peroxide (R03222, EC 1.3.3.4). Catalysed by protoporphyrinogen/coproporphyrinogen III oxidase: METESE_09960.
10) Protoporphyrin <=> Heme. Protoporphyrin + Fe2+ <=> Heme + 2 H+ (R00310, EC 4.98.1.1). Catalysed by protoporphyrin/coproporphyrin ferrochelatase: hemH (METESE_28110).

## Riboflavin biosynthesis, plants and bacteria, GTP => riboflavin/FMN/FAD (module M00125, partly present)
1) GTP <=> 2,5-Diamino-6-(5-phospho-D-ribosylamino)pyrimidin-4(3H)-one. GTP + 4 H2O <=> Formate + 2,5-Diamino-6-(5-phospho-D-ribosylamino)pyrimidin-4(3H)-one + 2 Orthophosphate (R00425, EC 3.5.4.25). Catalysed by GTP cyclohydrolase II: METESE_25960; 3,4-dihydroxy 2-butanone 4-phosphate synthase / GTP cyclohydrolase II: ribA (METESE_10020), ribBA (METESE_32430).
2) 2,5-Diamino-6-(5-phospho-D-ribosylamino)pyrimidin-4(3H)-one <=> 5-Amino-6-(5'-phosphoribosylamino)uracil. 2,5-Diamino-6-(5-phospho-D-ribosylamino)pyrimidin-4(3H)-one + H2O <=> 5-Amino-6-(5'-phosphoribosylamino)uracil + Ammonia (R03459, EC 3.5.4.26). Catalysed by diaminohydroxyphosphoribosylaminopyrimidine deaminase / 5-amino-6-(5-phosphoribosylamino)uracil reductase: METESE_10030, METESE_38400.
3) 5-Amino-6-(5'-phosphoribosylamino)uracil <=> 5-Amino-6-(5'-phospho-D-ribitylamino)uracil. 5-Amino-6-(5'-phospho-D-ribitylamino)uracil + NADP+ <=> 5-Amino-6-(5'-phosphoribosylamino)uracil + NADPH + H+ (R03458, EC 1.1.1.193). Catalysed by diaminohydroxyphosphoribosylaminopyrimidine deaminase / 5-amino-6-(5-phosphoribosylamino)uracil reductase: METESE_10030, METESE_38400.
4) 5-Amino-6-(5'-phospho-D-ribitylamino)uracil <=> 5-Amino-6-(1-D-ribitylamino)uracil. Reaction R07280. No gene is listed for this step.
5) New starting compound: D-Ribulose 5-phosphate <=> L-3,4-Dihydroxybutan-2-one 4-phosphate. D-Ribulose 5-phosphate <=> L-3,4-Dihydroxybutan-2-one 4-phosphate + Formate (R07281, EC 4.1.99.12). Catalysed by 3,4-dihydroxy 2-butanone 4-phosphate synthase: ribB (METESE_19270); 3,4-dihydroxy 2-butanone 4-phosphate synthase / GTP cyclohydrolase II: ribA, ribBA.
6) 5-Amino-6-(1-D-ribitylamino)uracil + L-3,4-Dihydroxybutan-2-one 4-phosphate <=> 6,7-Dimethyl-8-(D-ribityl)lumazine. 5-Amino-6-(1-D-ribitylamino)uracil + L-3,4-Dihydroxybutan-2-one 4-phosphate <=> 6,7-Dimethyl-8-(D-ribityl)lumazine + 2 H2O + Orthophosphate (R04457, EC 2.5.1.78). Catalysed by 6,7-dimethyl-8-ribityllumazine synthase: METESE_07310.
7) 6,7-Dimethyl-8-(D-ribityl)lumazine <=> Riboflavin. 2 6,7-Dimethyl-8-(D-ribityl)lumazine <=> Riboflavin + 5-Amino-6-(1-D-ribitylamino)uracil (R00066, EC 2.5.1.9). Catalysed by riboflavin synthase: ribE (METESE_32340).
8) Riboflavin <=> FMN. ATP + Riboflavin <=> ADP + FMN (R00549, EC 2.7.1.26). Catalysed by riboflavin kinase / FMN adenylyltransferase: ribF (METESE_36970).
9) FMN <=> FAD. ATP + FMN <=> Diphosphate + FAD (R00161, EC 2.7.7.2). Catalysed by riboflavin kinase / FMN adenylyltransferase: ribF.

## Lysine biosynthesis, DAP aminotransferase pathway, aspartate => lysine (module M00527, partly present)
1) L-Aspartate <=> 4-Phospho-L-aspartate. Reaction R00480 (METESE_02180, lysC, thrA), as in step 1 of module M00018.
2) 4-Phospho-L-aspartate <=> L-Aspartate 4-semialdehyde. Reaction R02291 (METESE_07420), as in step 2 of module M00018.
3) L-Aspartate 4-semialdehyde <=> (2S,4S)-4-Hydroxy-2,3,4,5-tetrahydrodipicolinate. L-Aspartate 4-semialdehyde + Pyruvate <=> (2S,4S)-4-Hydroxy-2,3,4,5-tetrahydrodipicolinate + H2O (R10147, EC 4.3.3.7). Catalysed by 4-hydroxy-tetrahydrodipicolinate synthase: dapA (METESE_07470).
4) (2S,4S)-4-Hydroxy-2,3,4,5-tetrahydrodipicolinate <=> 2,3,4,5-Tetrahydrodipicolinate. 2,3,4,5-Tetrahydrodipicolinate + NAD+ + H2O <=> (2S,4S)-4-Hydroxy-2,3,4,5-tetrahydrodipicolinate + NADH + H+ (R04198, EC 1.17.1.8). Catalysed by 4-hydroxy-tetrahydrodipicolinate reductase: dapB (METESE_07480). Alternatively: 2,3,4,5-Tetrahydrodipicolinate + NADP+ + H2O <=> (2S,4S)-4-Hydroxy-2,3,4,5-tetrahydrodipicolinate + NADPH + H+ (R04199, EC 1.17.1.8). Catalysed by 4-hydroxy-tetrahydrodipicolinate reductase: dapB.
5) 2,3,4,5-Tetrahydrodipicolinate <=> LL-2,6-Diaminoheptanedioate. Reaction R07613. No gene is listed for this step.
6) LL-2,6-Diaminoheptanedioate <=> meso-2,6-Diaminoheptanedioate (R02735, EC 5.1.1.7). Catalysed by diaminopimelate epimerase: dapF (METESE_37870).
7) meso-2,6-Diaminoheptanedioate <=> L-Lysine. meso-2,6-Diaminoheptanedioate <=> L-Lysine + CO2 (R00451, EC 4.1.1.20). Catalysed by diaminopimelate decarboxylase: lysA (METESE_07440), METESE_28600.

## Histidine biosynthesis, PRPP => histidine (module M00026, partly present)
1) 5-Phospho-alpha-D-ribose 1-diphosphate <=> 1-(5-Phospho-D-ribosyl)-ATP. 1-(5-Phospho-D-ribosyl)-ATP + Diphosphate <=> ATP + 5-Phospho-alpha-D-ribose 1-diphosphate (R01071, EC 2.4.2.17). Catalysed by ATP phosphoribosyltransferase: hisG (METESE_08170).
2) 1-(5-Phospho-D-ribosyl)-ATP <=> Phosphoribosyl-AMP. Reaction R04035. No gene is listed for this step.
3) Phosphoribosyl-AMP <=> 5-(5-Phospho-D-ribosylaminoformimino)-1-(5-phosphoribosyl)-imidazole-4-carboxamide. Reaction R04037. No gene is listed for this step.
4) 5-(5-Phospho-D-ribosylaminoformimino)-1-(5-phosphoribosyl)-imidazole-4-carboxamide <=> N-(5'-Phospho-D-1'-ribulosylformimino)-5-amino-1-(5''-phospho-D-ribosyl)-4-imidazolecarboxamide (R04640, EC 5.3.1.16). Catalysed by phosphoribosylformimino-5-aminoimidazole carboxamide ribotide isomerase: METESE_37750.
5) N-(5'-Phospho-D-1'-ribulosylformimino)-5-amino-1-(5''-phospho-D-ribosyl)-4-imidazolecarboxamide <=> D-erythro-1-(Imidazol-4-yl)glycerol 3-phosphate. N-(5'-Phospho-D-1'-ribulosylformimino)-5-amino-1-(5''-phospho-D-ribosyl)-4-imidazolecarboxamide + L-Glutamine <=> D-erythro-1-(Imidazol-4-yl)glycerol 3-phosphate + 1-(5'-Phosphoribosyl)-5-amino-4-imidazolecarboxamide + L-Glutamate (R04558, EC 4.3.2.10). Catalysed by imidazole glycerol-phosphate synthase subunit HisF: hisF (METESE_08210); imidazole glycerol-phosphate synthase subunit HisH: hisH (METESE_08200).
6) D-erythro-1-(Imidazol-4-yl)glycerol 3-phosphate <=> 3-(Imidazol-4-yl)-2-oxopropyl phosphate. D-erythro-1-(Imidazol-4-yl)glycerol 3-phosphate <=> 3-(Imidazol-4-yl)-2-oxopropyl phosphate + H2O (R03457, EC 4.2.1.19). Catalysed by imidazoleglycerol-phosphate dehydratase: hisB (METESE_08190).
7) 3-(Imidazol-4-yl)-2-oxopropyl phosphate <=> L-Histidinol phosphate. L-Histidinol phosphate + 2-Oxoglutarate <=> 3-(Imidazol-4-yl)-2-oxopropyl phosphate + L-Glutamate (R03243, EC 2.6.1.9). Catalysed by histidinol-phosphate aminotransferase: METESE_08180, hisC2 (METESE_11150).
8) L-Histidinol phosphate <=> L-Histidinol. Reaction R03013. No gene is listed for this step.
9) L-Histidinol <=> L-Histidinal. L-Histidinol + NAD+ <=> L-Histidinal + NADH + H+ (R03012, EC 1.1.1.23). Catalysed by histidinol dehydrogenase: hisD (METESE_08230).
10) L-Histidinal <=> L-Histidine. L-Histidinal + H2O + NAD+ <=> L-Histidine + NADH + H+ (R01163, EC 1.1.1.23). Catalysed by histidinol dehydrogenase: hisD.

## C5 isoprenoid biosynthesis, non-mevalonate pathway (module M00096, partly present)
1) D-Glyceraldehyde 3-phosphate + Pyruvate <=> 1-Deoxy-D-xylulose 5-phosphate. Pyruvate + D-Glyceraldehyde 3-phosphate <=> 1-Deoxy-D-xylulose 5-phosphate + CO2 (R05636, EC 2.2.1.7). Catalysed by 1-deoxy-D-xylulose-5-phosphate synthase: dxs (METESE_01330).
2) 1-Deoxy-D-xylulose 5-phosphate <=> 2-C-Methyl-D-erythritol 4-phosphate. 2-C-Methyl-D-erythritol 4-phosphate + NADP+ <=> 1-Deoxy-D-xylulose 5-phosphate + NADPH + H+ (R05688, EC 1.1.1.267). Catalysed by 1-deoxy-D-xylulose-5-phosphate reductoisomerase: dxr (METESE_34380).
3) 2-C-Methyl-D-erythritol 4-phosphate <=> 4-(Cytidine 5'-diphospho)-2-C-methyl-D-erythritol. 2-C-Methyl-D-erythritol 4-phosphate + CTP <=> 4-(Cytidine 5'-diphospho)-2-C-methyl-D-erythritol + Diphosphate (R05633, EC 2.7.7.60). Catalysed by 2-C-methyl-D-erythritol 4-phosphate cytidylyltransferase: METESE_08340.
4) 4-(Cytidine 5'-diphospho)-2-C-methyl-D-erythritol <=> 2-Phospho-4-(cytidine 5'-diphospho)-2-C-methyl-D-erythritol. 4-(Cytidine 5'-diphospho)-2-C-methyl-D-erythritol + ATP <=> 2-Phospho-4-(cytidine 5'-diphospho)-2-C-methyl-D-erythritol + ADP (R05634, EC 2.7.1.148). Catalysed by 4-diphosphocytidyl-2-C-methyl-D-erythritol kinase: ispE (METESE_17330).
5) 2-Phospho-4-(cytidine 5'-diphospho)-2-C-methyl-D-erythritol <=> 2-C-Methyl-D-erythritol 2,4-cyclodiphosphate. 2-Phospho-4-(cytidine 5'-diphospho)-2-C-methyl-D-erythritol <=> 2-C-Methyl-D-erythritol 2,4-cyclodiphosphate + CMP (R05637, EC 4.6.1.12). Catalysed by 2-C-methyl-D-erythritol 2,4-cyclodiphosphate synthase: ispF (METESE_24780).
6) 2-C-Methyl-D-erythritol 2,4-cyclodiphosphate <=> 1-Hydroxy-2-methyl-2-butenyl 4-diphosphate. 2-C-Methyl-D-erythritol 2,4-cyclodiphosphate + 2 Reduced ferredoxin <=> 1-Hydroxy-2-methyl-2-butenyl 4-diphosphate + H2O + 2 Oxidized ferredoxin (R08689, EC 1.17.7.1). Catalysed by (E)-4-hydroxy-3-methylbut-2-enyl-diphosphate synthase: ispG (METESE_24530). Alternatively: 1-Hydroxy-2-methyl-2-butenyl 4-diphosphate + H2O + Oxidized flavodoxin <=> 2-C-Methyl-D-erythritol 2,4-cyclodiphosphate + Reduced flavodoxin (R10859, EC 1.17.7.3). Catalysed by (E)-4-hydroxy-3-methylbut-2-enyl-diphosphate synthase: ispG.
7) 1-Hydroxy-2-methyl-2-butenyl 4-diphosphate <=> Isopentenyl diphosphate. Reaction R05884. No gene is listed for this step.
8) Isopentenyl diphosphate <=> Dimethylallyl diphosphate. Reaction R01123. No gene is listed for this step.

## Shikimate pathway, phosphoenolpyruvate + erythrose-4P => chorismate (module M00022, partly present)
1) Phosphoenolpyruvate + D-Erythrose 4-phosphate <=> 2-Dehydro-3-deoxy-D-arabino-heptonate 7-phosphate. Phosphoenolpyruvate + D-Erythrose 4-phosphate + H2O <=> 2-Dehydro-3-deoxy-D-arabino-heptonate 7-phosphate + Orthophosphate (R01826, EC 2.5.1.54). Catalysed by 3-deoxy-7-phosphoheptulonate synthase: METESE_16030, METESE_21360.
2) 2-Dehydro-3-deoxy-D-arabino-heptonate 7-phosphate <=> 3-Dehydroquinate. 2-Dehydro-3-deoxy-D-arabino-heptonate 7-phosphate <=> 3-Dehydroquinate + Orthophosphate (R03083, EC 4.2.3.4). Catalysed by 3-dehydroquinate synthase: aroB (METESE_22120).
3) 3-Dehydroquinate <=> 3-Dehydroshikimate. 3-Dehydroquinate <=> 3-Dehydroshikimate + H2O (R03084, EC 4.2.1.10). Catalysed by 3-dehydroquinate dehydratase / shikimate dehydrogenase: METESE_23470.
4) 3-Dehydroshikimate <=> Shikimate. Shikimate + NADP+ <=> 3-Dehydroshikimate + NADPH + H+ (R02413, EC 1.1.1.25). Catalysed by 3-dehydroquinate dehydratase / shikimate dehydrogenase: METESE_23470.
5) Shikimate <=> Shikimate 3-phosphate. Reaction R02412. No gene is listed for this step.
6) Shikimate 3-phosphate <=> 5-O-(1-Carboxyvinyl)-3-phosphoshikimate. Phosphoenolpyruvate + Shikimate 3-phosphate <=> Orthophosphate + 5-O-(1-Carboxyvinyl)-3-phosphoshikimate (R03460, EC 2.5.1.19). Catalysed by 3-phosphoshikimate 1-carboxyvinyltransferase: METESE_21400.
7) 5-O-(1-Carboxyvinyl)-3-phosphoshikimate <=> Chorismate. 5-O-(1-Carboxyvinyl)-3-phosphoshikimate <=> Chorismate + Orthophosphate (R01714, EC 4.2.3.5). Catalysed by chorismate synthase: METESE_21390.

## Tryptophan biosynthesis, chorismate => tryptophan (module M00023, partly present)
1) Chorismate <=> Anthranilate. Chorismate + Ammonia <=> Anthranilate + Pyruvate + H2O (R00985, EC 4.1.3.27). Catalysed by anthranilate synthase component I: trpE (METESE_21380). Alternatively: Chorismate + L-Glutamine <=> Anthranilate + Pyruvate + L-Glutamate (R00986, EC 4.1.3.27). Catalysed by anthranilate synthase component I: trpE.
2) Anthranilate <=> N-(5-Phospho-D-ribosyl)anthranilate. N-(5-Phospho-D-ribosyl)anthranilate + Diphosphate <=> Anthranilate + 5-Phospho-alpha-D-ribose 1-diphosphate (R01073, EC 2.4.2.18). Catalysed by anthranilate phosphoribosyltransferase: trpD (METESE_21350).
3) N-(5-Phospho-D-ribosyl)anthranilate <=> 1-(2-Carboxyphenylamino)-1-deoxy-D-ribulose 5-phosphate (R03509, EC 5.3.1.24). Catalysed by phosphoribosylanthranilate isomerase: trpF (METESE_21330).
4) 1-(2-Carboxyphenylamino)-1-deoxy-D-ribulose 5-phosphate <=> Indoleglycerol phosphate. 1-(2-Carboxyphenylamino)-1-deoxy-D-ribulose 5-phosphate <=> Indoleglycerol phosphate + CO2 + H2O (R03508, EC 4.1.1.48). Catalysed by indole-3-glycerol phosphate synthase: trpC (METESE_21340).
5) Indoleglycerol phosphate <=> L-Tryptophan. L-Serine + Indoleglycerol phosphate <=> L-Tryptophan + D-Glyceraldehyde 3-phosphate + H2O (R02722, EC 4.2.1.20). Catalysed by tryptophan synthase alpha chain: trpA (METESE_21310); tryptophan synthase beta chain: METESE_21320.

## Glyoxylate cycle (module M00012, partly present)
1) Acetyl-CoA + Oxaloacetate <=> Citrate. Citrate + CoA <=> Acetyl-CoA + H2O + Oxaloacetate (R00351, EC 2.3.3.1). Catalysed by citrate synthase: gltA (METESE_10640).
2) Citrate <=> cis-Aconitate. Citrate <=> cis-Aconitate + H2O (R01325, EC 4.2.1.3). Catalysed by aconitate hydratase 2 / 2-methylisocitrate dehydratase: acnB (METESE_10860).
3) cis-Aconitate <=> Isocitrate. Isocitrate <=> cis-Aconitate + H2O (R01900, EC 4.2.1.3). Catalysed by aconitate hydratase 2 / 2-methylisocitrate dehydratase: acnB.
4) Isocitrate <=> Glyoxylate. Isocitrate <=> Succinate + Glyoxylate (R00479, EC 4.1.3.1). Catalysed by isocitrate/methylisocitrate lyase: METESE_17120.
5) Acetyl-CoA + Glyoxylate <=> (S)-Malate. (S)-Malate + CoA <=> Acetyl-CoA + H2O + Glyoxylate (R00472, EC 2.3.3.9). Catalysed by malate synthase: METESE_17130.
6) (S)-Malate <=> Oxaloacetate. Reaction R00342. No gene is listed for this step.

## Ornithine-ammonia cycle (module M00978, partly present)
1) Ammonia <=> L-Glutamine. ATP + L-Glutamate + Ammonia <=> ADP + Orthophosphate + L-Glutamine (R00253, EC 6.3.1.2). Catalysed by glutamine synthetase: METESE_02300, METESE_34640, glnA (METESE_36770).
2) L-Glutamine <=> Carbamoyl phosphate. 2 ATP + L-Glutamine + HCO3- + H2O <=> 2 ADP + Orthophosphate + L-Glutamate + Carbamoyl phosphate (R00575, EC 6.3.5.5). Catalysed by carbamoyl-phosphate synthase large subunit: METESE_04060, METESE_08680, METESE_26830; carbamoyl-phosphate synthase small subunit: carA (METESE_26820).
3) Carbamoyl phosphate <=> L-Citrulline. Carbamoyl phosphate + L-Ornithine <=> Orthophosphate + L-Citrulline (R01398, EC 2.1.3.3). Catalysed by ornithine carbamoyltransferase: argF (METESE_37960).
4) L-Citrulline <=> N-(L-Arginino)succinate. ATP + L-Citrulline + L-Aspartate <=> AMP + Diphosphate + N-(L-Arginino)succinate (R01954, EC 6.3.4.5). Catalysed by argininosuccinate synthase: argG (METESE_28840).
5) N-(L-Arginino)succinate <=> L-Arginine. N-(L-Arginino)succinate <=> Fumarate + L-Arginine (R01086, EC 4.3.2.1). Catalysed by argininosuccinate lyase: argH (METESE_28850).
6) L-Arginine <=> CO2 + Ammonia. Reaction R13308. No gene is listed for this step.

## Pantothenate biosynthesis, valine/L-aspartate => pantothenate (module M00119, partly present)
1) L-Valine <=> 3-Methyl-2-oxobutanoic acid. Reaction R01214 (ilvE), as in step 5 of module M00019.
2) 3-Methyl-2-oxobutanoic acid <=> 2-Dehydropantoate. 5,10-Methylenetetrahydrofolate + 3-Methyl-2-oxobutanoic acid + H2O <=> Tetrahydrofolate + 2-Dehydropantoate (R01226, EC 2.1.2.11). Catalysed by 3-methyl-2-oxobutanoate hydroxymethyltransferase: panB2 (METESE_36600).
3) 2-Dehydropantoate <=> (R)-Pantoate. Reaction R02472. No gene is listed for this step.
4) New starting compound: L-Aspartate <=> beta-Alanine. L-Aspartate <=> beta-Alanine + CO2 (R00489, EC 4.1.1.11). Catalysed by aspartate 1-decarboxylase: panD (METESE_36550).
5) (R)-Pantoate + beta-Alanine <=> Pantothenate. ATP + (R)-Pantoate + beta-Alanine <=> AMP + Diphosphate + Pantothenate (R02473, EC 6.3.2.1). Catalysed by pantoate--beta-alanine ligase: panC1 (METESE_36590).

## C10-C20 isoprenoid biosynthesis, bacteria (module M00364, partly present)
1) Dimethylallyl diphosphate + Isopentenyl diphosphate <=> Geranyl diphosphate. Dimethylallyl diphosphate + Isopentenyl diphosphate <=> Diphosphate + Geranyl diphosphate (R01658, EC 2.5.1.1). Catalysed by geranylgeranyl diphosphate synthase, type II: METESE_01340.
2) Geranyl diphosphate + Isopentenyl diphosphate <=> trans,trans-Farnesyl diphosphate. Geranyl diphosphate + Isopentenyl diphosphate <=> Diphosphate + trans,trans-Farnesyl diphosphate (R02003, EC 2.5.1.10). Catalysed by geranylgeranyl diphosphate synthase, type II: METESE_01340.
3) trans,trans-Farnesyl diphosphate + Isopentenyl diphosphate <=> Geranylgeranyl diphosphate. trans,trans-Farnesyl diphosphate + Isopentenyl diphosphate <=> Diphosphate + Geranylgeranyl diphosphate (R02061, EC 2.5.1.29). Catalysed by geranylgeranyl diphosphate synthase, type II: METESE_01340.

## Trehalose biosynthesis, D-glucose-1P => trehalose (module M00565, partly present)
1) D-Glucose 1-phosphate <=> ADP-glucose. ATP + D-Glucose 1-phosphate <=> Diphosphate + ADP-glucose (R00948, EC 2.7.7.27). Catalysed by glucose-1-phosphate adenylyltransferase: glgC_1 (METESE_15640), glgC_2 (METESE_36240).
2) ADP-glucose <=> Amylose. ADP-glucose + Amylose <=> ADP + Amylose (R02421, EC 2.4.1.21). Catalysed by starch synthase: glgA (METESE_15650).
3) Amylose <=> Starch (R02110, EC 2.4.1.18). Catalysed by 1,4-alpha-glucan branching enzyme: glgB (METESE_15700).
4) Starch <=> Maltodextrin. Reaction R11261. No gene is listed for this step.
5) Maltodextrin <=> 1-alpha-D-[(1->4)-alpha-D-Glucosyl](n-1)-alpha-D-glucopyranoside. Reaction R01824. No gene is listed for this step.
6) 1-alpha-D-[(1->4)-alpha-D-Glucosyl](n-1)-alpha-D-glucopyranoside <=> alpha,alpha-Trehalose. Reaction R11256. No gene is listed for this step.

## dTDP-L-Rha biosynthesis, Glc-1P => dTDP-L-Rha (module M00793, partly present)
1) D-Glucose 1-phosphate <=> dTDP-glucose. dTTP + D-Glucose 1-phosphate <=> Diphosphate + dTDP-glucose (R02328, EC 2.7.7.24). Catalysed by glucose-1-phosphate thymidylyltransferase: METESE_36490.
2) dTDP-glucose <=> dTDP-4-oxo-6-deoxy-D-glucose. dTDP-glucose <=> dTDP-4-oxo-6-deoxy-D-glucose + H2O (R06513, EC 4.2.1.46). Catalysed by dTDP-glucose 4,6-dehydratase: METESE_01800, METESE_01870, METESE_01930.
3) dTDP-4-oxo-6-deoxy-D-glucose <=> dTDP-4-dehydro-beta-L-rhamnose. Reaction R06514. No gene is listed for this step.
4) dTDP-4-dehydro-beta-L-rhamnose <=> dTDP-L-rhamnose. dTDP-L-rhamnose + NADP+ <=> dTDP-4-dehydro-beta-L-rhamnose + NADPH + H+ (R02777, EC 1.1.1.133). Catalysed by dTDP-4-dehydrorhamnose reductase: METESE_02450.

## Further reactions
3-Oxo-OPC8-CoA <=> OPC6-CoA. OPC6-CoA + Acetyl-CoA <=> CoA + 3-Oxo-OPC8-CoA (R07891, EC 2.3.1.16). Catalysed by acetyl-CoA acyltransferase: fadA (METESE_10290).
3-Oxo-OPC6-CoA <=> OPC4-CoA. OPC4-CoA + Acetyl-CoA <=> CoA + 3-Oxo-OPC6-CoA (R07895, EC 2.3.1.16). Catalysed by acetyl-CoA acyltransferase: fadA.
3-Oxo-OPC4-CoA <=> (+)-7-Isojasmonic acid CoA. (+)-7-Isojasmonic acid CoA + Acetyl-CoA <=> CoA + 3-Oxo-OPC4-CoA (R07899, EC 2.3.1.16). Catalysed by acetyl-CoA acyltransferase: fadA.
Acetyl-CoA <=> Acetoacetyl-CoA. 2 Acetyl-CoA <=> CoA + Acetoacetyl-CoA (R00238, EC 2.3.1.16, 2.3.1.9). Catalysed by acetyl-CoA C-acetyltransferase: METESE_04120, METESE_24950; acetyl-CoA acyltransferase: fadA.
trans-Anhydromevalonate 5-phosphate <=> Isopentenyl phosphate. trans-Anhydromevalonate 5-phosphate <=> Isopentenyl phosphate + CO2 (R12895, EC 4.1.1.126). Catalysed by flavin prenyltransferase: ubiX (METESE_09040), METESE_09970.
(1R,6R)-6-Hydroxy-2-succinylcyclohexa-2,4-diene-1-carboxylate <=> 2-Succinylbenzoate. 2-Succinylbenzoate + H2O <=> (1R,6R)-6-Hydroxy-2-succinylcyclohexa-2,4-diene-1-carboxylate (R04031, EC 4.2.1.113). Catalysed by o-succinylbenzoate synthase: menC (METESE_21090).
2-Phosphoglycolate <=> Glycolate. 2-Phosphoglycolate + H2O <=> Glycolate + Orthophosphate (R01334, EC 3.1.3.18). Catalysed by phosphoglycolate phosphatase: METESE_01720, idgB (METESE_16450), gph-2 (METESE_20980), METESE_24610.
Glycolate + Oxygen <=> Glyoxylate + Hydrogen peroxide (R00475, EC 1.1.3.15). Catalysed by glycolate dehydrogenase FAD-linked subunit: METESE_38000.
Glycine <=> L-Serine. 5,10-Methylenetetrahydrofolate + Glycine + H2O <=> Tetrahydrofolate + L-Serine (R00945, EC 2.1.2.1). Catalysed by glycine hydroxymethyltransferase: glyA (METESE_00090).
Hydroxypyruvate <=> D-Glycerate. D-Glycerate + NAD+ <=> Hydroxypyruvate + NADH + H+ (R01388, EC 1.1.1.81). Catalysed by hydroxypyruvate reductase: METESE_11370.
Hydroxypyruvate <=> D-Glycerate. D-Glycerate + NADP+ <=> Hydroxypyruvate + NADPH + H+ (R01392, EC 1.1.1.81). Catalysed by hydroxypyruvate reductase: METESE_11370.
Glycine <=> Ammonia. Glycine + Tetrahydrofolate + NAD+ <=> 5,10-Methylenetetrahydrofolate + Ammonia + CO2 + NADH + H+ (R01221, EC 1.4.1.27). Catalysed by glycine cleavage system P protein (glycine dehydrogenase) subunit 1: gcvPA (METESE_38340); glycine cleavage system P protein (glycine dehydrogenase) subunit 2: gcvPB (METESE_38330); dihydrolipoyl dehydrogenase: METESE_35790; glycine cleavage system T protein (aminomethyltransferase): METESE_13340; glycine cleavage system H protein: gcvH (METESE_13350).
Demethylmenaquinol <=> Menaquinol. Demethylmenaquinol + S-Adenosyl-L-methionine <=> Menaquinol + S-Adenosyl-L-homocysteine (R09736, EC 2.1.1.163). Catalysed by demethylmenaquinone methyltransferase / 2-methoxy-6-polyprenyl-1,4-benzoquinol methylase: menG (METESE_30030).
4-Hydroxybenzoate + all-trans-Polyprenyl diphosphate <=> 4-Hydroxy-3-polyprenylbenzoate. all-trans-Polyprenyl diphosphate + 4-Hydroxybenzoate <=> 4-Hydroxy-3-polyprenylbenzoate + Diphosphate (R05000, EC 2.5.1.39). Catalysed by 4-hydroxybenzoate polyprenyltransferase: METESE_25200.
4-Hydroxy-3-polyprenylbenzoate <=> 2-Polyprenylphenol. 2-Polyprenylphenol + CO2 <=> 4-Hydroxy-3-polyprenylbenzoate (R04985, EC 4.1.1.98). Catalysed by 4-hydroxy-3-polyprenylbenzoate decarboxylase: METESE_00150; flavin prenyltransferase: ubiX, METESE_09970.
2-Methoxy-6-all-trans-polyprenyl-1,4-benzoquinol <=> 5-Methoxy-2-methyl-3-(all-trans-polyprenyl)benzene-1,4-diol. S-Adenosyl-L-methionine + 2-Methoxy-6-all-trans-polyprenyl-1,4-benzoquinol <=> S-Adenosyl-L-homocysteine + 5-Methoxy-2-methyl-3-(all-trans-polyprenyl)benzene-1,4-diol (R09737, EC 2.1.1.201). Catalysed by demethylmenaquinone methyltransferase / 2-methoxy-6-polyprenyl-1,4-benzoquinol methylase: menG.
D-Fructose 6-phosphate <=> D-Mannose 6-phosphate. D-Mannose 6-phosphate <=> D-Fructose 6-phosphate (R00772, EC 5.3.1.8). Catalysed by mannose-1-phosphate guanylyltransferase / mannose-6-phosphate isomerase: METESE_06860.
D-Mannose 1-phosphate <=> GDP-mannose. GTP + D-Mannose 1-phosphate <=> Diphosphate + GDP-mannose (R00885, EC 2.7.7.13). Catalysed by mannose-1-phosphate guanylyltransferase: manC (METESE_06850); mannose-1-phosphate guanylyltransferase / mannose-6-phosphate isomerase: METESE_06860.
Anthraniloyl-CoA <=> 2-Methylquinolin-4-ol. Anthraniloyl-CoA + 2 Malonyl-CoA <=> 2-Methylquinolin-4-ol + 3 CO2 + 3 CoA (R12049, EC 2.3.1.-). Catalysed by acyl carrier protein: METESE_06320, acpP_1 (METESE_06430), acpP_2 (METESE_06450), METESE_06540, acpP_3 (METESE_26570).
Indoleglycerol phosphate <=> Indole. Indoleglycerol phosphate <=> Indole + D-Glyceraldehyde 3-phosphate (R02340, EC 4.2.1.20). Catalysed by tryptophan synthase alpha chain: trpA; tryptophan synthase beta chain: METESE_21320.
L-Methionine <=> S-Adenosyl-L-methionine. Orthophosphate + Diphosphate + S-Adenosyl-L-methionine <=> ATP + L-Methionine + H2O (R00177, EC 2.5.1.6). Catalysed by S-adenosylmethionine synthetase: metK (METESE_30510).
L-Tryptophan <=> Tryptamine. L-Tryptophan <=> Tryptamine + CO2 (R00685, EC 4.1.1.105, 4.1.1.28). Catalysed by aromatic-L-amino-acid/L-tryptophan decarboxylase: METESE_27500.
Guanidinoproclavaminic acid <=> Proclavaminic acid. Guanidinoproclavaminic acid + H2O <=> Proclavaminic acid + Urea (R05357, EC 3.5.3.22). Catalysed by proclavaminate amidinohydrolase: speB (METESE_19060).
Phenylpyruvate <=> L-Phenylalanine. L-Phenylalanine + 2-Oxoglutarate <=> Phenylpyruvate + L-Glutamate (R00694, EC 2.6.1.1, 2.6.1.9). Catalysed by aspartate aminotransferase: METESE_07450, METESE_30480, aspC1 (METESE_34280); histidinol-phosphate aminotransferase: METESE_08180, hisC2.
trans,trans-Farnesyl diphosphate <=> di-trans,poly-cis-Undecaprenyl diphosphate. trans,trans-Farnesyl diphosphate + 8 Isopentenyl diphosphate <=> di-trans,poly-cis-Undecaprenyl diphosphate + 8 Diphosphate (R06447, EC 2.5.1.31). Catalysed by undecaprenyl diphosphate synthase: METESE_34360.
trans,trans-Farnesyl diphosphate <=> all-trans-Octaprenyl diphosphate. trans,trans-Farnesyl diphosphate + 5 Isopentenyl diphosphate <=> all-trans-Octaprenyl diphosphate + 5 Diphosphate (R09248, EC 2.5.1.90). Catalysed by octaprenyl-diphosphate synthase: METESE_20000.
Acyl-carrier protein + Malonyl-CoA <=> Malonyl-[acyl-carrier protein]. Malonyl-CoA + Acyl-carrier protein <=> CoA + Malonyl-[acyl-carrier protein] (R01626, EC 2.3.1.39). Catalysed by [acyl-carrier-protein] S-malonyltransferase: fabD-2 (METESE_06590).
Acetyl-CoA <=> Malonyl-CoA. ATP + Acetyl-CoA + HCO3- <=> ADP + Orthophosphate + Malonyl-CoA (R00742, EC 6.4.1.2). Catalysed by acetyl-CoA carboxylase, biotin carboxylase subunit: METESE_04160, accC (METESE_07280), METESE_14550; acetyl-CoA carboxylase carboxyl transferase subunit alpha: accA (METESE_19560); acetyl-CoA carboxylase carboxyl transferase subunit beta: accD (METESE_37920); acetyl-CoA carboxylase biotin carboxyl carrier protein: METESE_07290; acetyl-CoA/propionyl-CoA carboxylase carboxyl transferase subunit: METESE_10920.
Acetaldehyde <=> Acetate. Acetaldehyde + NAD+ + H2O <=> Acetate + NADH + H+ (R00710, EC 1.2.1.3). Catalysed by aldehyde dehydrogenase (NAD+): METESE_04820.
Acetate <=> Acetyl-CoA. ATP + Acetate + CoA <=> AMP + Diphosphate + Acetyl-CoA (R00235, EC 6.2.1.1). Catalysed by acetyl-CoA synthetase: acsA2 (METESE_32930), METESE_33020.
Propanoyl-CoA + Acetyl-CoA <=> 2-Methylacetoacetyl-CoA. Propanoyl-CoA + Acetyl-CoA <=> CoA + 2-Methylacetoacetyl-CoA (R00927, EC 2.3.1.16). Catalysed by acetyl-CoA acyltransferase: fadA.
cis-beta-D-Glucosyl-2-hydroxycinnamate <=> cis-2-Hydroxycinnamate. cis-beta-D-Glucosyl-2-hydroxycinnamate + H2O <=> cis-2-Hydroxycinnamate + D-Glucose (R04998, EC 3.2.1.21). Catalysed by beta-glucosidase: nagZ (METESE_11170); beta-glucosidase: METESE_10110.
